# Cardiolipin Biosynthesis CL(16:0/22:5(7Z,10Z,13Z,16Z,19Z)/22:5(4Z,7Z,10Z,13Z,16Z)/18:2(9Z,12Z)) (SMP0068881, PW069894)

Organism: Mus musculus
Category: Metabolic

## Summary
Cardiolipin (CL) is an important component of the inner mitochondrial membrane where it constitutes about 20% of the total lipid composition. It is essential for the optimal function of numerous enzymes that are involved in mitochondrial energy metabolism (Wikipedia). Cardiolipin biosynthesis occurs mainly in the mitochondria, but there also exists an alternative synthesis route for CDP-diacylglycerol that takes place in the endoplasmic reticulum. This second route may supplement this pathway. All membrane-localized enzymes are coloured dark green in the image. First, dihydroxyacetone phosphate (or glycerone phosphate) from glycolysis is used by the cytosolic enzyme glycerol-3-phosphate dehydrogenase [NAD(+)] to synthesize sn-glycerol 3-phosphate. Second, the mitochondrial outer membrane enzyme glycerol-3-phosphate acyltransferase esterifies an acyl-group to the sn-1 position of sn-glycerol 3-phosphate to form 1-acyl-sn-glycerol 3-phosphate (lysophosphatidic acid or LPA). Third, the enzyme 1-acyl-sn-glycerol-3-phosphate acyltransferase converts LPA into phosphatidic acid (PA or 1,2-diacyl-sn-glycerol 3-phosphate) by esterifying an acyl-group to the sn-2 position of the glycerol backbone. PA is then transferred to the inner mitochondrial membrane to continue cardiolipin synthesis. Fourth, magnesium-dependent phosphatidate cytidylyltransferase catalyzes the conversion of PA into CDP-diacylglycerol. Fifth, CDP-diacylglycerol--glycerol-3-phosphate 3-phosphatidyltransferase synthesizes phosphatidylglycerophosphate (PGP). Sixth, phosphatidylglycerophosphatase and protein-tyrosine phosphatase dephosphorylates PGP to form phosphatidylglycerol (PG). Last, cardiolipin synthase catalyzes the synthesis of cardiolipin by transferring a phosphatidyl group from a second CDP-diacylglycerol to PG. It requires a divalent metal cation cofactor.

## Proteins
Glycerol-3-phosphate acyltransferase 1, mitochondrial (Gpam, Q61586); Phosphatidylglycerophosphatase and protein-tyrosine phosphatase 1 (Ptpmt1, Q66GT5); CDP-diacylglycerol--glycerol-3-phosphate 3-phosphatidyltransferase, mitochondrial (Pgs1, Q8BHF7); Phosphatidate cytidylyltransferase 2 (Cds2, Q99L43); 1-acyl-sn-glycerol-3-phosphate acyltransferase epsilon (Agpat5, Q9D1E8); Cardiolipin synthase (CMP-forming) (Crls1, Q80ZM8); Glycerol-3-phosphate dehydrogenase [NAD(+)], cytoplasmic (Gpd1, P13707)

## Metabolites
CDP-DG(16:0/22:5(7Z,10Z,13Z,16Z,19Z)); CDP-DG(22:5(4Z,7Z,10Z,13Z,16Z)/18:2(9Z,12Z)); CL(16:0/22:5(7Z,10Z,13Z,16Z,19Z)/22:5(4Z,7Z,10Z,13Z,16Z)/18:2(9Z,12Z)); Clupanodonoyl-CoA; Coenzyme A; Cytidine monophosphate; Cytidine triphosphate; Dihydroxyacetone phosphate; Glycerol 3-phosphate; Hydrogen Ion; LPA(16:0/0:0); NAD; NADH; PA(16:0/22:5(7Z,10Z,13Z,16Z,19Z)); PG(16:0/22:5(7Z,10Z,13Z,16Z,19Z)); PGP(16:0/22:5(7Z,10Z,13Z,16Z,19Z)); Palmityl-CoA; Phosphate; Pyrophosphate; Water

## Steps
1. NADH + Dihydroxyacetone phosphate + Hydrogen Ion => NAD + Glycerol 3-phosphate; enzyme: Glycerol-3-phosphate dehydrogenase [NAD(+)], cytoplasmic (Gpd1)
2. Palmityl-CoA + Glycerol 3-phosphate => Coenzyme A + LPA(16:0/0:0); enzyme: Glycerol-3-phosphate acyltransferase 1, mitochondrial (Gpam)
3. Clupanodonoyl-CoA + LPA(16:0/0:0) => Coenzyme A + PA(16:0/22:5(7Z,10Z,13Z,16Z,19Z)); enzyme: 1-acyl-sn-glycerol-3-phosphate acyltransferase epsilon (Agpat5)
4. Transport: PA(16:0/22:5(7Z,10Z,13Z,16Z,19Z)) [Mitochondrial Outer Membrane] => PA(16:0/22:5(7Z,10Z,13Z,16Z,19Z)) [Mitochondrial Inner Membrane]
5. PA(16:0/22:5(7Z,10Z,13Z,16Z,19Z)) + Cytidine triphosphate => CDP-DG(16:0/22:5(7Z,10Z,13Z,16Z,19Z)) + Pyrophosphate; enzyme: Phosphatidate cytidylyltransferase 2 (Cds2); EC 2.7.7.41
6. CDP-DG(16:0/22:5(7Z,10Z,13Z,16Z,19Z)) + Glycerol 3-phosphate => Cytidine monophosphate + PGP(16:0/22:5(7Z,10Z,13Z,16Z,19Z)); enzyme: CDP-diacylglycerol--glycerol-3-phosphate 3-phosphatidyltransferase, mitochondrial (Pgs1); EC 2.7.8.5
7. Water + PGP(16:0/22:5(7Z,10Z,13Z,16Z,19Z)) => PG(16:0/22:5(7Z,10Z,13Z,16Z,19Z)) + Phosphate; enzyme: Phosphatidylglycerophosphatase and protein-tyrosine phosphatase 1 (Ptpmt1)
8. CDP-DG(22:5(4Z,7Z,10Z,13Z,16Z)/18:2(9Z,12Z)) + PG(16:0/22:5(7Z,10Z,13Z,16Z,19Z)) => Cytidine monophosphate + CL(16:0/22:5(7Z,10Z,13Z,16Z,19Z)/22:5(4Z,7Z,10Z,13Z,16Z)/18:2(9Z,12Z)); enzyme: Cardiolipin synthase (CMP-forming) (Crls1)

## Linked pathways
Glycolysis via Dihydroxyacetone phosphate